# Nucleotide excision repair - Corynebacterium diphtheriae HC02
KEGG pathway cde03420
Organism: Corynebacterium diphtheriae HC02 (Prokaryotes > Bacteria > Actinomycetota > Corynebacterium)
Genes are placed on KEGG's reference pathway by orthology. The organism may not use every step.
Class: Genetic Information Processing > Replication and repair

Nucleotide excision repair (NER) is a mechanism to recognize and repair bulky DNA damage caused by compounds, environmental carcinogens, and exposure to UV-light. In humans hereditary defects in the NER pathway are linked to at least three diseases: xeroderma pigmentosum (XP), Cockayne syndrome (CS), and trichothiodystrophy (TTD). The repair of damaged DNA involves at least 30 polypeptides within two different sub-pathways of NER known as transcription-coupled repair (TCR-NER) and global genome repair (GGR-NER). TCR refers to the expedited repair of lesions located in the actively transcribed strand of genes by RNA polymerase II (RNAP II). In GGR-NER the first step of damage recognition involves XPC-hHR23B complex together with XPE complex (in prokaryotes, uvrAB complex). The following steps of GGR-NER and TCR-NER are similar.

Genes:
- mfd (CDHC02_0819): transcription-repair coupling factor [K03723; EC 5.6.2.4]
- uvrA (CDHC02_1068): excinuclease ABC subunit [K03701]
- uvrA2 (CDHC02_1918): excinuclease ABC subunit [K03701]
- uvrB (CDHC02_1063): excinuclease ABC subunit [K03702]
- uvrC (CDHC02_1220): excinuclease ABC subunit [K03703]
